allOutput (diCenzo-GC/Rhizobium_review_article): Aminoacyl-tRNA biosynthesis
Organism: an organism or community that the file does not name
21 reactions and 23 genes.
The model file names no subsystems; reactions are grouped by the subsystem or pathway that their identifiers have in BiGG, VMH, KEGG or MetaCyc, so a group may be only a fragment of its pathway.

1. L-Alanyl-tRNA(Ala) synthetase, EC 6.1.1.7
   ATP + L-Alanine + H+ + tRNA(Ala) -> PPi + AMP + L-Alanyl-tRNA  (cytosol)
   Genes: smc00475
   Note: PROTEIN_ASSOCIATION:AlaS;KEGG_RID:R03038;PROTEIN_CLASS:6.1.1.7;SUPPORT_LEVEL:Experimental;REFERENCES:This study

2. L-Arginyl-tRNA(Arg) synthetase, EC 6.1.1.19
   ATP + L-Arginine + H+ + tRNA(Arg) -> PPi + AMP + L-Arginyl-tRNA  (cytosol)
   Genes: smc02073
   Note: PROTEIN_ASSOCIATION:ArgS;KEGG_RID:R03646;PROTEIN_CLASS:6.1.1.19;SUPPORT_LEVEL:Experimental;REFERENCES:Cowie et al 2006; This study

3. L-Aspartyl-tRNA(Asp) synthetase, EC 6.1.1.12, 6.1.1.23
   ATP + L-Aspartate + H+ + tRNA(Asp) -> PPi + AMP + L-Aspartyl-tRNA(Asp)  (cytosol)
   Genes: smc01756
   Note: PROTEIN_ASSOCIATION:AspS;KEGG_RID:R05577;PROTEIN_CLASS:6.1.1.12;SUPPORT_LEVEL:Experimental;REFERENCES:Cowie et al 2006; This study

4. L-Aspartyl-tRNA(Asn) synthetase, EC 6.1.1.23
   ATP + L-Aspartate + H+ + tRNA(Asn) -> PPi + AMP + Asp-tRNA(Asn)  (cytosol)
   Genes: smc01756
   Note: PROTEIN_ASSOCIATION:AspS;KEGG_RID:R03647;PROTEIN_CLASS:6.1.1.23;SUPPORT_LEVEL:Predicted;REFERENCES:;S. meliloti 1021 appears to lack an asparaginyl-tRNA synthetase, and so the synthesis of asparaginyl-tRNA may proceed via an aspartate---tRNAAsn ligase.  The enzyme that catalyzes this reaction in S. meliloti has not been examined, but as some AspS proteins can catalyze this reaction, this may be the case in S. meliloti.

5. L-Aspartyl-tRNA(Asn) amidotransferase, EC 6.3.5.6
   H2O + ATP + L-Asparagine + Asp-tRNA(Asn) -> ADP + Phosphate + L-Glutamate + H+ + Asn-tRNA(Asn)  (cytosol)
   Genes: smc01350 and smc01352 and smc01353
   Note: PROTEIN_ASSOCIATION:(GatB and GatA and GatC);KEGG_RID:R04212;PROTEIN_CLASS:6.3.5.6;SUPPORT_LEVEL:Experimental but incomplete;REFERENCES:This study;The gatA gatB and gatC genes appeared essential in this TnSeq data.  However, whether this is due to its role in this reaction, rxn10534, or both is not known.\

6. L-Glutamyl-tRNA(Gln) synthetase, EC 6.1.1.24
   ATP + L-Glutamate + H+ + tRNA(Gln) -> PPi + AMP + Glu-tRNA(Gln)  (cytosol)
   Genes: smc03172
   Note: PROTEIN_ASSOCIATION:GltX;KEGG_RID:R03651;PROTEIN_CLASS:6.1.1.24;SUPPORT_LEVEL:Experimental;REFERENCES:Gagnon et al 1996; This study

7. L-Glutamyl-tRNA(Gln) amidotransferase, EC 6.3.5.7
   H2O + ATP + L-Glutamine + Glu-tRNA(Gln) -> ADP + Phosphate + L-Glutamate + H+ + Gln-tRNA(Gln)  (cytosol)
   Genes: smc01350 and smc01352 and smc01353
   Note: PROTEIN_ASSOCIATION:(GatB and GatA and GatC);KEGG_RID:R03905;PROTEIN_CLASS:6.3.5.7;SUPPORT_LEVEL:Experimental but incomplete;REFERENCES:This study;The gatA gatB and gatC genes appeared essential in this TnSeq data.  However, whether this is due to its role in this reaction, rxn10534, or both is not known.\

8. L-Cysteinyl-tRNA(Cys) synthetase, EC 6.1.1.16
   ATP + H+ + L-Cysteine + tRNA(Cys) -> PPi + AMP + L-Cysteinyl-tRNA(Cys)  (cytosol)
   Genes: smc02551
   Note: PROTEIN_ASSOCIATION:CysS;KEGG_RID:R03650;PROTEIN_CLASS:6.1.1.16;SUPPORT_LEVEL:Experimental;REFERENCES:Cowie et al 2006; This study

9. L-Glycyl-tRNA(Gly) synthetase, EC 6.1.1.14
   ATP + Glycine + H+ + tRNA(Gly) -> PPi + AMP + Glycyl-tRNA(Gly)  (cytosol)
   Genes: smc00851 and smc00855
   Note: PROTEIN_ASSOCIATION:(GlyS and GlyQ);KEGG_RID:R03654;PROTEIN_CLASS:6.1.1.14;SUPPORT_LEVEL:Experimental;REFERENCES:This study

10. L-Isoleucyl:tRNA(Ile) synthetase, EC 6.1.1.5
   ATP + H+ + L-Isoleucine + tRNA(Ile) -> PPi + AMP + L-Isoleucyl-tRNA(Ile)  (cytosol)
   Genes: smc00908
   Note: PROTEIN_ASSOCIATION:IleS;KEGG_RID:R03656;PROTEIN_CLASS:6.1.1.5;SUPPORT_LEVEL:Experimental;REFERENCES:Cowie et al 2006; This study

11. L-Leucyl-tRNA(Leu) synthetase, EC 6.1.1.4
   ATP + H+ + L-Leucine + tRNA(Leu) -> PPi + AMP + L-Leucyl-tRNA  (cytosol)
   Genes: smc02804
   Note: PROTEIN_ASSOCIATION:LeuS;KEGG_RID:R03657;PROTEIN_CLASS:6.1.1.4;SUPPORT_LEVEL:Experimental;REFERENCES:Cowie et al 2006; This study

12. L-Lysyl-tRNA(Lys) synthetase, EC 6.1.1.6
   ATP + L-Lysine + H+ + tRNA(Lys) -> PPi + AMP + L-Lysyl-tRNA  (cytosol)
   Genes: smc03173
   Note: PROTEIN_ASSOCIATION:LysS;KEGG_RID:R03658;PROTEIN_CLASS:6.1.1.6;SUPPORT_LEVEL:Experimental;REFERENCES:Pelchat et al 1999; Cowie et al 2006; This study

13. L-Methionyl-tRNA(Met) synthetase, EC 6.1.1.10
   ATP + L-Methionine + H+ + tRNA(Met) -> PPi + AMP + L-Methionyl-tRNA  (cytosol)
   Genes: smc01192
   Note: PROTEIN_ASSOCIATION:MetG;KEGG_RID:R03659;PROTEIN_CLASS:6.1.1.10;SUPPORT_LEVEL:Experimental;REFERENCES:This study

14. L-Phenylalanyl-tRNA(Phe) synthetase, EC 6.1.1.20
   ATP + L-Phenylalanine + H+ + tRNA(Phe) -> PPi + AMP + L-Phenylalanyl-tRNA(Phe)  (cytosol)
   Genes: smc00365 and smc00366
   Note: PROTEIN_ASSOCIATION:(PheS and PheT);KEGG_RID:R03660;PROTEIN_CLASS:6.1.1.20;SUPPORT_LEVEL:Experimental;REFERENCES:Cowie et al 2006; This study

15. L-Prolyl-tRNA(Pro) synthetase, EC 6.1.1.15
   ATP + H+ + L-Proline + tRNA(Pro) -> PPi + AMP + L-Prolyl-tRNA(Pro)  (cytosol)
   Genes: smc01934
   Note: PROTEIN_ASSOCIATION:ProS;KEGG_RID:R03661;PROTEIN_CLASS:6.1.1.15;SUPPORT_LEVEL:Experimental;REFERENCES:This study

16. L-Seryl-tRNA(Ser) synthetase, EC 6.1.1.11
   ATP + L-Serine + H+ + tRNA(Ser) -> PPi + AMP + L-Seryl-tRNA(Ser)  (cytosol)
   Genes: smc02064
   Note: PROTEIN_ASSOCIATION:SerS;KEGG_RID:R03662;PROTEIN_CLASS:6.1.1.11;SUPPORT_LEVEL:Experimental;REFERENCES:This study

17. L-Threonyl-tRNA(Thr) synthetase, EC 6.1.1.3
   ATP + H+ + L-Threonine + tRNA(Thr) -> PPi + AMP + L-Threonyl-tRNA(Thr)  (cytosol)
   Genes: smc01010
   Note: PROTEIN_ASSOCIATION:ThrS;KEGG_RID:R03663;PROTEIN_CLASS:6.1.1.3;SUPPORT_LEVEL:Experimental;REFERENCES:Cowie et al 2006; This study

18. L-Tryptophanyl-tRNA(Trp) synthetase, EC 6.1.1.2
   ATP + L-Tryptophan + H+ + tRNA(Trp) -> PPi + AMP + L-Tryptophanyl-tRNA(Trp)  (cytosol)
   Genes: smc01121
   Note: PROTEIN_ASSOCIATION:TrpS;KEGG_RID:R03664;PROTEIN_CLASS:6.1.1.2;SUPPORT_LEVEL:Experimental;REFERENCES:This study

19. L-Tyrosyl-tRNA(Tyr) synthetase, EC 6.1.1.1
   ATP + H+ + L-Tyrosine + tRNA(Tyr) -> PPi + AMP + L-Tyrosyl-tRNA(Tyr)  (cytosol)
   Genes: smc00526
   Note: PROTEIN_ASSOCIATION:TyrS;KEGG_RID:R02918;PROTEIN_CLASS:6.1.1.1;SUPPORT_LEVEL:Experimental;REFERENCES:This study

20. L-Valyl-tRNA(Val) synthetase, EC 6.1.1.9
   ATP + H+ + L-Valine + tRNA(Val) -> PPi + AMP + L-Valyl-tRNA(Val)  (cytosol)
   Genes: smc02080
   Note: PROTEIN_ASSOCIATION:ValS;KEGG_RID:R03665;PROTEIN_CLASS:6.1.1.9;SUPPORT_LEVEL:Experimental;REFERENCES:This study

21. L-Histidyl-tRNA(His) synthetase, EC 6.1.1.21
   ATP + H+ + L-Histidine + tRNA(His) -> PPi + AMP + L-Histidyl-tRNA(His)  (cytosol)
   Genes: smc00919
   Note: PROTEIN_ASSOCIATION:HisS;KEGG_RID:R03655;PROTEIN_CLASS:6.1.1.21;SUPPORT_LEVEL:Experimental;REFERENCES:This study